One subsystem of output_orthofinder_from_UTI89 (PaulineGHG/aucomana), a genome-scale metabolic model of an organism or community that the file does not name: 5 reactions and 13 genes.

reaction | equation | compartment | EC | gene rule | PMID
2-aceto-2-hydroxy-butyrate synthase | H+ + pyruvate + 2-oxobutanoate => (S)-2-aceto-2-hydroxybutanoate + CO2 | cytosol | - | (ECIAI1_3846) or (ECIAI1_3956) or (ECIAI1_0077) or (ECIAI1_0078) or (ECIAI1_3847) or (ECIAI1_3955) | -
ketol-acid reductoisomerase | H+ + (S)-2-aceto-2-hydroxybutanoate + NADPH => (R)-2,3-dihydroxy-3-methylpentanoate + NADP+ | cytosol | - | ECIAI1_3961 | -
2,3-Dihydroxy-3-methylvalerate dehydratase | (R)-2,3-dihydroxy-3-methylpentanoate => (3S)-3-methyl-2-oxopentanoate + H2O | cytosol | - | ECIAI1_3958 | -
branched-chain amino acid aminotransferase | L-isoleucine + 2-oxoglutarate <=> L-glutamate + (3S)-3-methyl-2-oxopentanoate | cytosol | - | ECIAI1_3957 | -
L-serine dehydratase 1 | L-threonine => (2Z)-2-aminobut-2-enoate + H2O + H+ | cytosol | - | (ECIAI1_3261) or (ECIAI1_3266) or (ECIAI1_1883) or (ECIAI1_3959) | -

Subsystem: L-isoleucine biosynthesis I (from threonine)